One subsystem of SRR9275368.asm1 (Gibbons-Lab/2021_microbiome_course_data), a genome-scale metabolic model of an organism or community that the file does not name: 16 reactions.
The model file names no subsystems; reactions are grouped by the subsystem or pathway that their identifiers have in BiGG, VMH, KEGG or MetaCyc, so a group may be only a fragment of its pathway.

1. 1,4-alpha-D-glucan transport via diffusion (extracellular to periplasm) irreversible, EC 2.4.1.161
   1,4-alpha-D-glucan [extracellular space] -> 1,4-alpha-D-glucan [periplasm]

2. 2 5 diketo D gluconate transport via diffusion  extracellular to periplasm
   2,5-diketo-D-gluconate [extracellular space] <-> 2,5-diketo-D-gluconate [periplasm]

3. Protocatechuate outher membrane transport
   3,4-Dihydroxybenzoate [extracellular space] <-> 3,4-Dihydroxybenzoate [periplasm]

4. 4-Hydroxybenzoate transport (extracellular)
   4-Hydroxybenzoate [extracellular space] <-> 4-Hydroxybenzoate [periplasm]

5. L Carnosine transport via diffusion  extracellular to periplasm
   L-Carnosine [extracellular space] <-> L-Carnosine [periplasm]

6. Co transport via diffusion (extracellular to periplasm)
   Carbon monoxide [extracellular space] <-> Carbon monoxide [periplasm]
   Genes: none (spontaneous)

7. Creatine transport via diffusion  extracellular to periplasm
   Creatine cytosol [extracellular space] <-> Creatine cytosol [periplasm]

8. Ferric-dicitrate transport via ton system (extracellular)
   Fe(III)dicitrate [extracellular space] + H+ [periplasm] -> Fe(III)dicitrate [periplasm] + H+ [cytosol]

9. Fe-enterobactin transport via ton system (extracellular)
   Fe-enterobactin [extracellular space] + H+ [periplasm] -> Fe-enterobactin [periplasm] + H+ [cytosol]

10. Glutarate transport via diffusion  extracellular to periplasm
   Glutarate [extracellular space] <-> Glutarate [periplasm]

11. MaltoseMaltotriose transport via diffusion (extracellular to periplasm) irreversible
   Maltose [extracellular space] -> Maltose [periplasm]

12. R 3 Hydroxy acid transport diffusion C101  extracellular to periplasm
   3 Hydroxy 4Z decenic acid [periplasm] <-> 3 Hydroxy 4Z decenic acid [extracellular space]

13. R 3 Hydroxy acid transport diffusion C80  extracellular to periplasm
   3 hydroxyoctanoic acid [periplasm] <-> 3 hydroxyoctanoic acid [extracellular space]

14. Salmochelin S4 Fe III transport via ton system extracellular
   H+ [periplasm] + Salmochelin-S4-Fe-III [extracellular space] -> H+ [cytosol] + Salmochelin-S4-Fe-III [periplasm]

15. Trinitrotoluene transport via diffusion  extracellular to periplasm  irreversible
   2 4 6 Trinitrotoluene [extracellular space] -> 2 4 6 Trinitrotoluene [periplasm]

16. Uridine transport via diffusion (extracellular to periplasm)
   Uridine [extracellular space] <-> Uridine [periplasm]

Subsystem: Transport, Outer Membrane